One subsystem of B_thetaiotaomicron_VPI5482 (cumbof/muODE), a genome-scale metabolic model of an organism or community that the file does not name: 6 reactions and 4 genes.

1. D-glucose-6-phosphate aldose-ketose-isomerase, EC 5.3.1.9
   D-glucose-6-phosphate ⇌ D-fructose-6-phosphate  (cytosol)
   Genes: NC_004663_1_2180 or NC_004663_1_3311 or NC_004663_1_4212

2. L-glutamine:D-fructose-6-phosphate isomerase (deaminating), EC 2.6.1.16
   L-Glutamine + D-fructose-6-phosphate ⇌ L-Glutamate + D-Glucosamine phosphate  (cytosol)
   Genes: NC_004663_1_563

3. L-glutamine:D-fructose-6-phosphate isomerase (deaminating), EC 2.6.1.16
   L-Glutamine + 6-O-phosphonato-beta-D-fructofuranose ⇌ L-Glutamate + D-Glucosamine phosphate  (cytosol)
   Genes: NC_004663_1_563

4. beta-D-Glucose 6-phosphate ketol-isomerase, EC 5.3.1.9
   beta-D-Glucose 6-phosphate ⇌ D-fructose-6-phosphate  (cytosol)
   Genes: NC_004663_1_2180 or NC_004663_1_3311 or NC_004663_1_4212

5. alpha-D-Glucose 6-phosphate ketol-isomerase, EC 5.3.1.9
   D-glucose-6-phosphate ⇌ beta-D-Glucose 6-phosphate  (cytosol)
   Genes: NC_004663_1_2180 or NC_004663_1_3311 or NC_004663_1_4212

6. alpha-D-Glucose 6-phosphate ketol-isomerase, EC 5.3.1.9
   6-O-phosphonato-alpha-D-glucopyranose ⇌ 6-O-phosphonato-beta-D-fructofuranose  (cytosol)
   Genes: NC_004663_1_2180 or NC_004663_1_3311 or NC_004663_1_4212

Genes: NC_004663_1_563, NC_004663_1_2180, NC_004663_1_3311, NC_004663_1_4212

Subsystem: UDP-N-acetyl-D-glucosamine biosynthesis I